# Oxidative phosphorylation - Sphingobium sp. SYK-6
KEGG pathway ssy00190
Organism: Sphingobium sp. SYK-6 (Prokaryotes > Bacteria > Alphaproteobacteria > Sphingobium)
Projected from a reference pathway through KEGG orthologs, so not all of it need apply to this organism.
Class: Metabolism > Energy metabolism

## Reactions
* Succinate + Quinone => Fumarate + Hydroquinone. Quinone + Succinate <=> Hydroquinone + Fumarate (R02164, EC 1.3.5.1). Catalysed by succinate dehydrogenase flavoprotein subunit: sdhA (SLG_11950); succinate dehydrogenase iron-sulfur subunit: sdhB (SLG_00660); succinate dehydrogenase cytochrome b subunit: sdhC (SLG_11930); succinate dehydrogenase membrane anchor subunit: sdhD (SLG_11940).
* Ubiquinone + NADH + H+ => Ubiquinol + NAD+. Ubiquinone + NADH + H+ + 4 H+ <=> Ubiquinol + NAD+ + 4 H+ (R11945, EC 7.1.1.2). Catalysed by NADH-quinone oxidoreductase subunit A: nuoA (SLG_23200); NADH-quinone oxidoreductase subunit B: nuoB (SLG_23190); NADH-quinone oxidoreductase subunit C: nuoC (SLG_23180); NADH-quinone oxidoreductase subunit D: nuoD (SLG_23170); NADH-quinone oxidoreductase subunit E: nuoE (SLG_23150); NADH-quinone oxidoreductase subunit F: nuoF (SLG_23140); NADH-quinone oxidoreductase subunit G: nuoG (SLG_23120); NADH-quinone oxidoreductase subunit H: nuoH (SLG_23110); NADH-quinone oxidoreductase subunit I: nuoI (SLG_23100); NADH-quinone oxidoreductase subunit J: nuoJ (SLG_23090); NADH-quinone oxidoreductase subunit K: nuoK (SLG_23080); NADH-quinone oxidoreductase subunit L: nuoL (SLG_23070); NADH-quinone oxidoreductase subunit M: nuoM (SLG_23060); NADH-quinone oxidoreductase subunit N: nuoN (SLG_23050).

## Other genes on the map
* ccoN (SLG_38400): cytochrome c oxidase cbb3-type subunit I [K00404; EC 7.1.1.9]
* ccoO (SLG_38390): cytochrome c oxidase cbb3-type subunit II [K00405]
* ccoP (SLG_38370): cytochrome c oxidase cbb3-type subunit III [K00406]
* ccoQ (SLG_38380): cytochrome c oxidase cbb3-type subunit IV [K00407]
* petA (SLG_34280): ubiquinol-cytochrome c reductase iron-sulfur subunit [K00411; EC 7.1.1.8]
* petB (SLG_34270): ubiquinol-cytochrome c reductase cytochrome b subunit [K00412]
* petC (SLG_34260): ubiquinol-cytochrome c reductase cytochrome c1 subunit [K00413]
* cydA (SLG_28440): putative cytochrome bd-I oxidase subunit I [K00425; EC 7.1.1.7]
* cydB (SLG_28430): cytochrome bd-I oxidase subunit II [K00426; EC 7.1.1.7]
* ppk (SLG_15050): polyphosphate kinase [K00937; EC 2.7.4.1]
* ppa (SLG_36670): inorganic pyrophosphatase [K01507; EC 3.6.1.1]
* atpB (SLG_22910): F-type H+-transporting ATPase subunit a [K02108]
* atpF (SLG_22880): F-type H+-transporting ATPase subunit b [K02109]
* atpX (SLG_22890): F-type H+-transporting ATPase subunit b [K02109]
* atpE (SLG_22900): F-type H+-transporting ATPase subunit c [K02110]
* atpA (SLG_37340): ATP synthase subunit alpha [K02111; EC 7.1.2.2, 7.2.2.1]
* atpD (SLG_37360): ATP synthase subunit beta [K02112; EC 7.1.2.2, 7.2.2.1]
* atpH (SLG_37330): F-type H+-transporting ATPase subunit delta [K02113]
* atpC (SLG_37370): F-type H+-transporting ATPase subunit epsilon [K02114]
* atpG (SLG_37350): F-type H+-transporting ATPase subunit gamma [K02115]
* ctaB (SLG_08380): protoheme IX farnesyltransferase [K02257; EC 2.5.1.141]
* ctaG (SLG_08400): cytochrome c oxidase assembly protein subunit 11 [K02258]
* ctaA (SLG_38560): heme A synthase [K02259; EC 1.17.99.9]
* ctaD (SLG_08370): cytochrome c oxidase subunit I [K02274; EC 7.1.1.9]
* ctaC (SLG_08360): cytochrome c oxidase subunit II [K02275; EC 7.1.1.9]
* SLG_09050: putative cytochrome c oxidase subunit II [K02275; EC 7.1.1.9]
* ctaE (SLG_08410): cytochrome c oxidase subunit III [K02276; EC 7.1.1.9]
* SLG_01200: cytochrome c [K08738]
* SLG_09040: putative cytochrome c oxidase subunit I [K15408; EC 7.1.1.9]

## Modules complete in this genome
* Cytochrome c oxidase, cbb3-type (M00156)
* NADH:quinone oxidoreductase, prokaryotes (M00144)
* Succinate dehydrogenase, prokaryotes (M00149)
* Cytochrome bc1 complex respiratory unit (M00151)
* Cytochrome c oxidase, prokaryotes (M00155)
* F-type ATPase, prokaryotes and chloroplasts (M00157)
